Phenylalanine, tyrosine and tryptophan biosynthesis in Nocardiopsis alba ATCC BAA-2165
Subsystem of KBase model GCF_000294515.1, a genome-scale metabolic model of Nocardiopsis alba ATCC BAA-2165. It holds 19 reactions and 20 genes.
The model file names no subsystems; reactions are grouped by the subsystem or pathway that their identifiers have in BiGG, VMH, KEGG or MetaCyc, so a group may be only a fragment of its pathway.

- NADP + Pretyrosine => NADPH + CO2 + L-Tyrosine in the cytosol. L-arogenate:NADP+ oxidoreductase (EC 1.3.1.78, 1.3.1.79), encoded by B005_RS17695.
- ATP + Shikimate <=> ADP + H+ + 3-phosphoshikimate in the cytosol. ATP:shikimate 3-phosphotransferase (EC 2.7.1.71), encoded by B005_RS17090.
- Phosphoenolpyruvate + 3-phosphoshikimate <=> Phosphate + 5-O--1-Carboxyvinyl-3-phosphoshikimate in the cytosol. Phosphoenolpyruvate:3-phosphoshikimate 5-O-(1-carboxyvinyl)-transferase (EC 2.5.1.19), encoded by B005_RS04375.
- 5-O--1-Carboxyvinyl-3-phosphoshikimate => Phosphate + Chorismate in the cytosol. 5-O-(1-Carboxyvinyl)-3-phosphoshikimate phosphate-lyase (chorismate-forming) (EC 4.2.3.5), encoded by B005_RS17085.
- L-Glutamine + Chorismate => Pyruvate + L-Glutamate + H+ + Anthranilate in the cytosol. Chorismate pyruvate-lyase (amino-accepting) (EC 4.1.3.27), encoded by B005_RS18450.
- Anthranilate + PRPP => PPi + H+ + N-5-phosphoribosyl-anthranilate in the cytosol. N-(5-Phospho-D-ribosyl)anthranilate:pyrophosphate phosphoribosyl-transferase (EC 2.4.2.18), encoded by B005_RS00455.
- N-5-phosphoribosyl-anthranilate => 1-(2-carboxyphenylamino)-1-deoxyribulose 5-phosphate in the cytosol. N-(5-Phospho-beta-D-ribosyl)anthranilate ketol-isomerase (EC 5.3.1.24), no gene assigned.
- H+ + 1-(2-carboxyphenylamino)-1-deoxyribulose 5-phosphate => H2O + CO2 + Indoleglycerol phosphate in the cytosol. 1-(2-Carboxyphenylamino)-1-deoxy-D-ribulose-5-phosphate carboxy-lyase(cyclizing) (EC 4.1.1.48), encoded by B005_RS17445.
- Indoleglycerol phosphate <=> Glyceraldehyde3-phosphate + indol in the cytosol. (1S,2R)-1-C-(indol-3-yl)glycerol 3-phosphate D-glyceraldehyde-3-phosphate-lyase (EC 4.1.2.8, 4.2.1.20), encoded by B005_RS17450 and B005_RS19235 and B005_RS17455.
- L-Serine + indol => H2O + L-Tryptophan in the cytosol. L-serine hydro-lyase (adding indole; L-tryptophan-forming) (EC 4.2.1.122, 4.2.1.20), encoded by B005_RS17455 and B005_RS17450 and B005_RS19235.
- Chorismate => Prephenate in the cytosol. Chorismate pyruvatemutase (EC 5.4.99.5), encoded by B005_RS17690.
- H+ + Prephenate => H2O + CO2 + Phenylpyruvate in the cytosol. prephenate hydro-lyase (decarboxylating; phenylpyruvate-forming) (EC 4.2.1.51, 4.2.1.91), encoded by B005_RS08550 or B005_RS01190.
- Oxaloacetate + Pretyrosine <=> L-Aspartate + Prephenate in the cytosol. L-arogenate:2-oxoglutarate aminotransferase (EC 2.6.1.57, 2.6.1.78), encoded by B005_RS10020.
- NH3 + Chorismate => H2O + Pyruvate + H+ + Anthranilate in the cytosol. chorismate pyruvate-lyase (amino-accepting; anthranilate-forming) (EC 4.1.3.27), encoded by B005_RS18450.
- NADP + Shikimate <=> NADPH + H+ + 3-Dehydroshikimate in the cytosol. Shikimate:NADP+ 3-oxidoreductase (EC 1.1.1.25, 1.1.1.282), encoded by B005_RS00160.
- H2O + Phosphoenolpyruvate + D-Erythrose4-phosphate => Phosphate + DAHP in the cytosol. Phosphoenolpyruvate:D-erythrose-4-phosphate C-(1-carboxyvinyl)transferase (phosphate hydrolysing, 2-carboxy-2-oxoethyl-forming) (EC 2.5.1.54, 4.1.2.15), encoded by B005_RS00380 and B005_RS17310 and B005_RS14980.
- DAHP => Phosphate + 5-Dehydroquinate in the cytosol. 2-Dehydro-3-deoxy-D-arabino-heptonate 7-phosphate phosphate-lyase (cyclyzing) (EC 4.2.3.4), encoded by B005_RS17095.
- 5-Dehydroquinate => H2O + 3-Dehydroshikimate in the cytosol. 3-Dehydroquinate hydro-lyase (EC 4.2.1.10), encoded by B005_RS18840.
- NAD + Pretyrosine => NADH + CO2 + L-Tyrosine in the cytosol. L-arogenate:NAD+ oxidoreductase (EC 1.3.1.43, 1.3.1.79), encoded by B005_RS17695.